Cardiolipin Biosynthesis CL(a-13:0/17:0/18:0/a-25:0) (SMP0224231)

Organism: Homo sapiens
Category: Metabolite Pathway / Metabolic

Description
Cardiolipin (CL) is an important component of the inner mitochondrial membrane where it constitutes about 20% of the total lipid composition. It is essential for the optimal function of numerous enzymes that are involved in mitochondrial energy metabolism (Wikipedia). Cardiolipin biosynthesis occurs mainly in the mitochondria, but there also exists an alternative synthesis route for CDP-diacylglycerol that takes place in the endoplasmic reticulum. This second route may supplement this pathway. All membrane-localized enzymes are coloured dark green in the image. First, dihydroxyacetone phosphate (or glycerone phosphate) from glycolysis is used by the cytosolic enzyme glycerol-3-phosphate dehydrogenase [NAD(+)] to synthesize sn-glycerol 3-phosphate. Second, the mitochondrial outer membrane enzyme glycerol-3-phosphate acyltransferase esterifies an acyl-group to the sn-1 position of sn-glycerol 3-phosphate to form 1-acyl-sn-glycerol 3-phosphate (lysophosphatidic acid or LPA). Third, the enzyme 1-acyl-sn-glycerol-3-phosphate acyltransferase converts LPA into phosphatidic acid (PA or 1,2-diacyl-sn-glycerol 3-phosphate) by esterifying an acyl-group to the sn-2 position of the glycerol backbone. PA is then transferred to the inner mitochondrial membrane to continue cardiolipin synthesis. Fourth, magnesium-dependent phosphatidate cytidylyltransferase catalyzes the conversion of PA into CDP-diacylglycerol. Fifth, CDP-diacylglycerol--glycerol-3-phosphate 3-phosphatidyltransferase synthesizes phosphatidylglycerophosphate (PGP). Sixth, phosphatidylglycerophosphatase and protein-tyrosine phosphatase dephosphorylates PGP to form phosphatidylglycerol (PG). Last, cardiolipin synthase catalyzes the synthesis of cardiolipin by transferring a phosphatidyl group from a second CDP-diacylglycerol to PG. It requires a divalent metal cation cofactor.

References
PMID 16678169, PMID 21173190, PMID 22409430, PMID 18238778, PMID 24549054, PMID 7772607, PMID 14702039, PMID 17974005